One subsystem of Lactobacillus plantarum strain FlyG11.1.6 (Tjmoutinho/Lactobacillus), a genome-scale metabolic model of Lactiplantibacillus plantarum: 4 reactions and 4 genes.
The model file names no subsystems; reactions are grouped by the subsystem or pathway that their identifiers have in BiGG, VMH, KEGG or MetaCyc, so a group may be only a fragment of its pathway.

reaction | equation | compartment | EC | gene rule | PMID
N-Acetyl-beta-alanine amidohydrolase | H2O + N-Acetyl-beta-alanine ⇌ Acetate + beta-Alanine | cytosol | 3.5.1.21 | 1590_._613_._peg_._1155 | -
3-aminopropanal:NAD+ oxidoreductase | NADH + 2 H+ + beta-Alanine ⇌ H2O + NAD + 3-Aminopropanal | cytosol | 1.2.1.-, 1.2.1.19, 1.2.1.3 | 1590_._613_._peg_._3002 | -
beta-alanyl-CoA ammonia-lyase (acryloyl-CoA-forming) | beta-Alanyl-CoA ⇌ NH3 + Acrylyl-CoA | cytosol | 4.3.1.6 | 1590_._613_._peg_._630 | -
L-aspartate 1-carboxy-lyase (beta-alanine-forming) | L-Aspartate + H+ → CO2 + beta-Alanine | cytosol | 4.1.1.11, 4.1.1.15 | 1590_._613_._peg_._1227 | -

Genes: 1590_._613_._peg_._1155, 1590_._613_._peg_._630, 1590_._613_._peg_._1227, 1590_._613_._peg_._3002

Subsystem: beta-Alanine metabolism